One subsystem of Path2Models BMID000000140270, a genome-scale metabolic model of Erwinia pyrifoliae (strain Ep1/96): 1 reaction and 1 gene.
The model assigns no subsystems; reactions are grouped by the KEGG pathway of their KEGG reaction, so a group may be only a fragment of its pathway. Arrows are two-way because the pipeline did not curate directions.

- H2O + hydrogen phosphonatoacetate(2-) ⇌ H(+) + acetate + phosphate in the intracellular. Phosphonoacetate phosphonohydrolase (EC 3.11.1.2), encoded by EpC_00490.

Subsystem: Phosphonate and phosphinate metabolism